A KEGG organism pathway
Organism: Sinorhizobium meliloti RMO17 (Prokaryotes > Bacteria > Alphaproteobacteria > Sinorhizobium)
Genes are placed on KEGG's reference pathway by orthology. The organism may not use every step.

Reaction sequence 1:
Step 1: Acetyl-CoA + Oxaloacetate <=> Citrate. Citrate + CoA <=> Acetyl-CoA + H2O + Oxaloacetate (R00351, EC 2.3.3.1). Catalysed by citrate synthase: gltA (DU99_07910).
Step 2: Citrate <=> cis-Aconitate. Citrate <=> cis-Aconitate + H2O (R01325, EC 4.2.1.3). Catalysed by aconitate hydratase A / 2-methylisocitrate dehydratase: DU99_17435.
Step 3: cis-Aconitate <=> Isocitrate. Isocitrate <=> cis-Aconitate + H2O (R01900, EC 4.2.1.3). Catalysed by aconitate hydratase A / 2-methylisocitrate dehydratase: DU99_17435.
Step 4: Isocitrate => Glyoxylate. Isocitrate <=> Succinate + Glyoxylate (R00479, EC 4.1.3.1). Catalysed by isocitrate/methylisocitrate lyase: DU99_03645.
Step 5: Acetyl-CoA + Glyoxylate <=> (S)-Malate. (S)-Malate + CoA <=> Acetyl-CoA + H2O + Glyoxylate (R00472, EC 2.3.3.9). Catalysed by malate synthase: DU99_00305.
Step 6: (S)-Malate <=> Oxaloacetate. (S)-Malate + NAD+ <=> Oxaloacetate + NADH + H+ (R00342, EC 1.1.1.37). Catalysed by malate dehydrogenase: DU99_16830.

Reaction sequence 2:
Step 1: Propanoyl-CoA => (S)-Methylmalonyl-CoA. ATP + Propanoyl-CoA + HCO3- <=> ADP + Orthophosphate + (S)-Methylmalonyl-CoA (R01859, EC 6.4.1.3). Catalysed by propionyl-CoA carboxylase alpha subunit: DU99_26295; propionyl-CoA carboxylase beta subunit: DU99_26300.
Step 2: (S)-Methylmalonyl-CoA => (R)-Methylmalonyl-CoA. (R)-Methylmalonyl-CoA <=> (S)-Methylmalonyl-CoA (R02765, EC 5.1.99.1). Catalysed by methylmalonyl-CoA/ethylmalonyl-CoA epimerase: DU99_06680.
Step 3: (R)-Methylmalonyl-CoA <=> Succinyl-CoA (R00833, EC 5.4.99.2). Catalysed by methylmalonyl-CoA mutase: DU99_26290.

Reaction sequence 3 (genes listed for only part of it):
Step 1: D-Ribulose 1,5-bisphosphate => 2-Phosphoglycolate + 3-Phospho-D-glycerate. D-Ribulose 1,5-bisphosphate + Oxygen <=> 3-Phospho-D-glycerate + 2-Phosphoglycolate (R03140, EC 4.1.1.39). Catalysed by ribulose-bisphosphate carboxylase large chain: rbcL (DU99_32375); ribulose-bisphosphate carboxylase small chain: DU99_32380.
Step 2: 2-Phosphoglycolate => Glycolate. 2-Phosphoglycolate + H2O <=> Glycolate + Orthophosphate (R01334, EC 3.1.3.18). Catalysed by phosphoglycolate phosphatase: DU99_04180, DU99_07250, DU99_10120.
Step 3: Glycolate + Oxygen <=> Glyoxylate + Hydrogen peroxide (R00475, EC 1.1.3.15). Catalysed by glycolate dehydrogenase FAD-linked subunit: DU99_04010; glycolate dehydrogenase FAD-binding subunit: DU99_04015; glycolate dehydrogenase iron-sulfur subunit: DU99_04020.
Step 4: Hydrogen peroxide => Oxygen. 2 Hydrogen peroxide <=> Oxygen + 2 H2O (R00009, EC 1.11.1.6). Catalysed by catalase: DU99_03940, DU99_25665.
Step 5: From the product of step 3: Glyoxylate + L-Glutamate => 2-Oxoglutarate + Glycine. Glycine + 2-Oxoglutarate <=> Glyoxylate + L-Glutamate (R00372, EC 2.6.1.44). Catalysed by alanine-glyoxylate transaminase / serine-glyoxylate transaminase / serine-pyruvate transaminase: DU99_21930.
Alternative to step 5: Glyoxylate => Glycine. L-Alanine + Glyoxylate <=> Pyruvate + Glycine (R00369, EC 2.6.1.44). Catalysed by alanine-glyoxylate transaminase / serine-glyoxylate transaminase / serine-pyruvate transaminase: DU99_21930.
Step 6: Glycine => L-Serine. 5,10-Methylenetetrahydrofolate + Glycine + H2O <=> Tetrahydrofolate + L-Serine (R00945, EC 2.1.2.1). Catalysed by glycine hydroxymethyltransferase: glyA (DU99_06255).
Step 7: L-Serine + Glyoxylate <=> Hydroxypyruvate + Glycine (R00588, EC 2.6.1.45). Catalysed by alanine-glyoxylate transaminase / serine-glyoxylate transaminase / serine-pyruvate transaminase: DU99_21930.
Step 8: Hydroxypyruvate => D-Glycerate. D-Glycerate + NAD+ <=> Hydroxypyruvate + NADH + H+ (R01388, EC 1.1.1.26, 1.1.1.81). Catalysed by glyoxylate reductase: DU99_00890; glyoxylate/hydroxypyruvate reductase: DU99_00795, DU99_20930. Alternatively: D-Glycerate + NADP+ <=> Hydroxypyruvate + NADPH + H+ (R01392, EC 1.1.1.79, 1.1.1.81). Catalysed by glyoxylate/hydroxypyruvate reductase: DU99_00795, DU99_20930.
Step 9: D-Glycerate => 3-Phospho-D-glycerate. Reaction R01514. No gene is listed for this step.
Step 10: From the product of step 7: Glycine => Ammonia. Glycine + Tetrahydrofolate + NAD+ <=> 5,10-Methylenetetrahydrofolate + Ammonia + CO2 + NADH + H+ (R01221, EC 1.4.1.27). Catalysed by glycine cleavage system P protein (glycine dehydrogenase): DU99_08105; dihydrolipoyl dehydrogenase: DU99_07600, DU99_16175, DU99_16790; glycine cleavage system T protein (aminomethyltransferase): gcvT (DU99_08115); glycine cleavage system H protein: DU99_08110.

Further reactions:
Acetyl-CoA => Acetoacetyl-CoA. 2 Acetyl-CoA <=> CoA + Acetoacetyl-CoA (R00238, EC 2.3.1.9). Catalysed by acetyl-CoA C-acetyltransferase: DU99_02815, DU99_04570, DU99_09235, DU99_17605, DU99_22050.
Acetoacetyl-CoA => (R)-3-Hydroxybutanoyl-CoA. (R)-3-Hydroxybutanoyl-CoA + NADP+ <=> Acetoacetyl-CoA + NADPH + H+ (R01977, EC 1.1.1.36). Catalysed by acetoacetyl-CoA reductase: DU99_17600.
(2S)-Ethylmalonyl-CoA <=> (2R)-Ethylmalonyl-CoA (R09979, EC 5.1.99.1). Catalysed by methylmalonyl-CoA/ethylmalonyl-CoA epimerase: DU99_06680.
Glyoxylate => 2-Hydroxy-3-oxopropanoate. 2 Glyoxylate <=> 2-Hydroxy-3-oxopropanoate + CO2 (R00013, EC 4.1.1.47). Catalysed by tartronate-semialdehyde synthase: DU99_26610.
Formate <=> CO2. Formate + NAD+ <=> H+ + CO2 + NADH (R00519, EC 1.17.1.9). Catalysed by formate dehydrogenase: DU99_19025, DU99_19220; formate dehydrogenase major subunit: DU99_16590, DU99_25460, DU99_25465; formate dehydrogenase iron-sulfur subunit: DU99_16600, DU99_25455; formate dehydrogenase subunit delta: DU99_16580; formate dehydrogenase subunit gamma: DU99_16605, DU99_25450.
Glycolate <=> Glyoxylate. Glycolate + NADP+ <=> Glyoxylate + NADPH + H+ (R00465, EC 1.1.1.79). Catalysed by glyoxylate/hydroxypyruvate reductase: DU99_00795, DU99_20930.
Glycolate => Glyoxylate. Glycolate + Acceptor <=> Glyoxylate + Reduced acceptor (R00476, EC 1.1.99.14). Catalysed by glycolate dehydrogenase FAD-linked subunit: DU99_04010; glycolate dehydrogenase FAD-binding subunit: DU99_04015; glycolate dehydrogenase iron-sulfur subunit: DU99_04020.
Glycolate <=> Glyoxylate. Glycolate + NAD+ <=> Glyoxylate + NADH + H+ (R00717, EC 1.1.1.26). Catalysed by glyoxylate reductase: DU99_00890.
L-Glutamate => L-Glutamine. ATP + L-Glutamate + Ammonia <=> ADP + Orthophosphate + L-Glutamine (R00253, EC 6.3.1.2). Catalysed by glutamine synthetase: DU99_00490, DU99_03610, glnA (DU99_08955), DU99_12420, DU99_13940, DU99_14300, DU99_26350.
Hydroxypyruvate <=> 2-Hydroxy-3-oxopropanoate (R01394, EC 5.3.1.22). Catalysed by hydroxypyruvate isomerase: DU99_26615.
D-Glycerate <=> 2-Hydroxy-3-oxopropanoate. D-Glycerate + NAD+ <=> 2-Hydroxy-3-oxopropanoate + NADH + H+ (R01745, EC 1.1.1.60). Catalysed by 2-hydroxy-3-oxopropionate reductase: DU99_24775, DU99_26620.
D-Glycerate <=> 2-Hydroxy-3-oxopropanoate. D-Glycerate + NADP+ <=> 2-Hydroxy-3-oxopropanoate + NADPH + H+ (R01747, EC 1.1.1.60). Catalysed by 2-hydroxy-3-oxopropionate reductase: DU99_24775, DU99_26620.
D-Glycerate => 2-Phospho-D-glycerate. D-Glycerate + ATP <=> 2-Phospho-D-glycerate + ADP (R08572, EC 2.7.1.165). Catalysed by glycerate 2-kinase: DU99_17745, DU99_22175, DU99_26625.
Acetate => Acetyl-CoA. ATP + Acetate + CoA <=> AMP + Diphosphate + Acetyl-CoA (R00235, EC 6.2.1.1). Catalysed by acetyl-CoA synthetase: DU99_14605, DU99_17910.
4-Hydroxy-2-oxoglutarate <=> Pyruvate + Glyoxylate (R00470, EC 4.1.3.42). Catalysed by 2-dehydro-3-deoxyphosphogluconate aldolase / (4S)-4-hydroxy-2-oxoglutarate aldolase: DU99_14180, DU99_15905.
N-Formylderivatives => Formate. N-Formyl-L-glutamate + H2O <=> Formate + L-Glutamate (R00525, EC 3.5.1.68). Catalysed by N-formylglutamate deformylase: DU99_29245.
N-Formylderivatives => Formate. 10-Formyltetrahydrofolate + H2O <=> Formate + Tetrahydrofolate (R00944, EC 3.5.1.10). Catalysed by formyltetrahydrofolate deformylase: purU (DU99_00530), purU (DU99_16180).
meso-Tartaric acid <=> 2-Hydroxy-3-oxosuccinate. meso-Tartaric acid + NAD+ <=> 2-Hydroxy-3-oxosuccinate + NADH + H+ (R02545, EC 1.1.1.93). Catalysed by tartrate dehydrogenase/decarboxylase / D-malate dehydrogenase: DU99_20915.
(R,R)-Tartaric acid <=> 2-Hydroxy-3-oxosuccinate. (R,R)-Tartaric acid + NAD+ <=> 2-Hydroxy-3-oxosuccinate + NADH + H+ (R06180, EC 1.1.1.93). Catalysed by tartrate dehydrogenase/decarboxylase / D-malate dehydrogenase: DU99_20915.

This pathway is Glyoxylate and dicarboxylate metabolism - Sinorhizobium meliloti RMO17.
KEGG pathway smer00630
Class: Metabolism > Carbohydrate metabolism

Modules complete in this genome:
Glyoxylate cycle (M00012)
Propanoyl-CoA metabolism, propanoyl-CoA => succinyl-CoA (M00741)
Glycine cleavage system (M00621)
